Model Exported from COBRA Toolbox (emilpaulitz/PCM): Glycolysis / Gluconeogenesis
Organism: Arabidopsis thaliana
15 reactions and 38 genes.

reaction | equation | compartment | EC | gene rule | PMID
R00658: 2-phospho-D-glycerate hydro-lyase (phosphoenolpyruvate-forming) | 2-Phosphoglycerate <=> H2O, water + Phosphoenolpyruvate | chloroplast | 4.2.1.11 | Lj0g3v0334549.1 | -
R00710: acetaldehyde:NAD+ oxidoreductase | H2O, water + Nicotinamide adenine dinucleotide + Acetaldehyde => Nicotinamide adenine dinucleotide - reduced + Acetate + 2 H+, proton | chloroplast | 1.2.1.3, 1.2.1.5 | ALDH3I1 [At4g34240] | -
R00235: Acetate:CoA ligase (AMP-forming) | Adenosine 5-triphosphate + Coenzyme A + Acetate => Diphosphate, Pyrophosphate + Adenosine 5-monophosphate + [FA0705] CoA 2:0 [Acetyl coenzyme A] | chloroplast | 6.2.1.1 | Lj1g3v3943740.1 | -
R00006: pyruvate:pyruvate acetaldehydetransferase (decarboxylating); | 2 Pyruvate + H+, proton => CO2, carbon dioxide + 2-Acetolactate | chloroplast | 2.2.1.6 | Lj1g3v1513620.1 or Lj6g3v2043240.1 | -
R00756: ATP:D-fructose-6-phosphate 1-phosphotransferase | Adenosine 5-triphosphate + H+, proton + D-Fructose 6-phosphate => Adenosine 5-diphosphate + Fructose 1,6-bisphosphate | chloroplast | 2.7.1.11 | Lj0g3v0258989.1 or Lj2g3v1453880.1 | -
PyrK_h: Pyr kinase | Adenosine 5-diphosphate + Phosphoenolpyruvate + H+, proton => Adenosine 5-triphosphate + Pyruvate | chloroplast | 2.7.1.40 | (PKp3 [At1g32440] and Lj5g3v1207980.1) or (Lj5g3v1207980.1 and Lj0g3v0268789.1) | -
R00206: ATP:pyruvate,phosphate phosphotransferase | Adenosine 5-triphosphate + Orthophosphate + Pyruvate => Diphosphate, Pyrophosphate + Adenosine 5-monophosphate + Phosphoenolpyruvate + H+, proton | chloroplast | 2.7.9.1 | Lj4g3v2375070.1 | -
R00959: alpha-D-Glucose 1-phosphate 1,6-phosphomutase | 2 H+, proton + Glucose 1-phosphate <=> alpha-D-Glucose 6-phosphate | chloroplast | 5.4.2.2 | Lj5g3v2029660.1 or Lj5g3v2029660.2 | -
R00199: ATP:pyruvate,water phosphotransferase | H2O, water + Adenosine 5-triphosphate + Pyruvate => Orthophosphate + Adenosine 5-monophosphate + Phosphoenolpyruvate + 2 H+, proton | chloroplast | 2.7.9.2 | GRMZM2G412611_T01.CDS | -
R00711: acetaldehyde:NADP+ oxidoreductase | H2O, water + Nicotinamide adenine dinucleotide phosphate + Acetaldehyde => Nicotinamide adenine dinucleotide phosphate - reduced + Acetate + 2 H+, proton | chloroplast | 1.2.1.4, 1.2.1.5 | - | -
R01058: D-glyceraldehyde 3-phosphate:NADP+ oxidoreductase | H2O, water + Nicotinamide adenine dinucleotide phosphate + Glyceraldehyde 3-phosphate => Nicotinamide adenine dinucleotide phosphate - reduced + 2 H+, proton + 3-Phosphoglycerate | chloroplast | 1.2.1.9, 1.2.1.90 | - | -
R01518: D-phosphoglycerate 2,3-phosphomutase | 2-Phosphoglycerate <=> 3-Phosphoglycerate | chloroplast | 5.4.2.11, 5.4.2.12 | Lj0g3v0032249.1 or Lj1g3v0638730.1 or Lj1g3v0638730.2 or Lj4g3v2820090.1 | -
R01015: D-glyceraldehyde-3-phosphate aldose-ketose-isomerase | Glyceraldehyde 3-phosphate <=> Dihydroxyacetone phosphate | chloroplast | 5.3.1.1 | Lj1g3v4668040.1 | -
R01602: D-glucose 1-epimerase | alpha-D-Glucose <=> beta-D-Glucose | chloroplast | 5.1.3.3 | GRMZM2G047592_T01.CDS or GRMZM2G047592_T02.CDS or GRMZM2G047592_T03.CDS or GRMZM2G041356_T02.CDS or GRMZM5G898915_T05.CDS or GRMZM2G100452_T01.CDS or GRMZM2G125233_T02.CDS or GRMZM2G092621_T01.CDS or GRMZM2G041356_T01.CDS or GRMZM2G125233_T01.CDS or GRMZM5G898915_T01.CDS or GRMZM2G315401_T02.CDS or GRMZM5G898915_T02.CDS or GRMZM2G315401_T01.CDS or GRMZM2G056629_T01.CDS or GRMZM5G898915_T04.CDS or GRMZM2G056629_T02.CDS or GRMZM2G056629_T03.CDS or GRMZM5G898915_T03.CDS | -
R00755: rxn00544 | ThPP, Thiamine pyrophosphate + Acetaldehyde => 2-(alpha-Hydroxyethyl)thiamine diphosphate | chloroplast | 4.1.1.1 | unknown gene | -

Genes: Lj1g3v1513620.1, Lj6g3v2043240.1, Lj4g3v2375070.1, Lj1g3v3943740.1, Lj0g3v0334549.1, Lj0g3v0258989.1, Lj2g3v1453880.1, Lj5g3v2029660.1, Lj5g3v2029660.2, Lj1g3v4668040.1, Lj0g3v0032249.1, Lj1g3v0638730.1, Lj1g3v0638730.2, Lj4g3v2820090.1, PKp3, Lj5g3v1207980.1, Lj0g3v0268789.1, ALDH3I1, GRMZM2G047592_T01.CDS, GRMZM2G047592_T02.CDS, GRMZM2G047592_T03.CDS, GRMZM2G041356_T02.CDS, GRMZM5G898915_T05.CDS, GRMZM2G100452_T01.CDS, GRMZM2G125233_T02.CDS, GRMZM2G092621_T01.CDS, GRMZM2G041356_T01.CDS, GRMZM2G125233_T01.CDS, GRMZM5G898915_T01.CDS, GRMZM2G315401_T02.CDS, GRMZM5G898915_T02.CDS, GRMZM2G315401_T01.CDS, GRMZM2G056629_T01.CDS, GRMZM5G898915_T04.CDS, GRMZM2G056629_T02.CDS, GRMZM2G056629_T03.CDS, GRMZM5G898915_T03.CDS, GRMZM2G412611_T01.CDS